Sulfur cycle - Natronosalvus rutilus
KEGG pathway sawl01320
Organism: Natronosalvus rutilus (Prokaryotes > Archaea > Methanobacteriota > Natronosalvus)
Genes are placed on KEGG's reference pathway by orthology. The organism may not use every step.
Class: Pathway map

Reactions:
- 3'-Phosphoadenylyl sulfate => Sulfite. Thioredoxin + 3'-Phosphoadenylyl sulfate <=> Thioredoxin disulfide + Sulfite + Adenosine 3',5'-bisphosphate (R02021, EC 1.8.4.8). Catalysed by phosphoadenosine phosphosulfate reductase: NGM29_13875.
- Thiosulfate => Sulfate. Thiosulfate + 5 H2O + 8 Ferricytochrome c <=> 2 Sulfate + 8 Ferrocytochrome c + 10 H+ (R10151). Catalysed by S-sulfosulfanyl-L-cysteine sulfohydrolase: NGM29_08245.
- Hydrogen sulfide => L-Cysteine. O-Acetyl-L-serine + Hydrogen sulfide <=> L-Cysteine + Acetate (R00897, EC 2.5.1.47). Catalysed by cysteine synthase: NGM29_14105, NGM29_16095.

Other genes on the map:
- NGM29_03870: DoxX family protein [K16937; EC 1.8.5.2]
- NGM29_15180: DoxX family protein [K16937; EC 1.8.5.2]
